Nucleotide Salvage Pathway in Methylomonas koyamae
Subsystem of ModelSeed_model_Methylomonas_koyamae (xinlia/BuildGEM), a genome-scale metabolic model of Methylomonas koyamae. It holds 4 reactions and 3 genes.
The model file names no subsystems; reactions are grouped by the subsystem or pathway that their identifiers have in BiGG, VMH, KEGG or MetaCyc, so a group may be only a fragment of its pathway.

- H2O + Bis(5'-adenosyl) pentaphosphate ⇌ ATP + ADP in the cytosol. P1,P5-bis(5'-adenosyl)pentaphosphate nucleotidohydrolase (ATP-forming) (EC 3.6.1.61), encoded by MKFW12EY_RS13055 and MKFW12EY_RS19880.
- UDP + glutaredoxin (reduced) ⇌ H2O + dUDP + glutaredoxin (oxidized) in the cytosol. ribonucleoside-diphosphate reductase (UDP) (glutaredoxin), encoded by MKFW12EY_RS09365.
- GDP + glutaredoxin (reduced) ⇌ H2O + dGDP + glutaredoxin (oxidized) in the cytosol. ribonucleoside-diphosphate reductase (GDP) (glutaredoxin), encoded by MKFW12EY_RS09365.
- H2O + GppppG ⇌ 2 GDP in the cytosol. Gp4G hydrolase, encoded by MKFW12EY_RS19880 and MKFW12EY_RS13055.